Path2Models BMID000000141143: Arginine and proline metabolism
Organism: Salmonella typhimurium (strain LT2 / SGSC1412 / ATCC 700720)
54 reactions and 87 genes.
The model assigns no subsystems; reactions are grouped by the KEGG pathway of their KEGG reaction, so a group may be only a fragment of its pathway. Arrows are two-way because the pipeline did not curate directions.

reaction | equation | compartment | EC | gene rule | PMID
L-Glutamate:ammonia ligase (ADP-forming) | H(+) + L-glutamine zwitterion + ADP + phosphate <-> NH4(+) + ATP + L-glutamate | intracellular | 6.3.1.2 | glnA or yneH or MetaCyc_GH9O_4960_MONOMER | -
L-glutamate:NAD+ oxidoreductase (deaminating) | H2O + NAD(+) + L-glutamate <-> H(+) + NADH(2-) + NH4(+) + 2-oxoglutarate | intracellular | 1.4.1.2, 1.4.1.3, 1.4.1.4 | STM1795 or gdhA or aspC or gltB or gltD or MetaCyc_GH9O_2041_MONOMER | -
L-Glutamate:NADP+ oxidoreductase (deaminating) | H2O + NADP(+) + L-glutamate <-> H(+) + NH4(+) + 2-oxoglutarate + NADPH | intracellular | 1.4.1.13, 1.4.1.2, 1.4.1.3, 1.4.1.4 | STM1795 or gdhA or aspC or gltB or gltD or MetaCyc_GH9O_2041_MONOMER or MetaCyc_GH9O_4143_MONOMER or MetaCyc_GH9O_4144_MONOMER | -
N2-Acetyl-L-ornithine:2-oxoglutarate aminotransferase | 2-oxoglutarate + N(2)-acetyl-L-ornithine zwitterion <-> 2-acetamido-5-oxopentanoate + L-glutamate | intracellular | 2.6.1.11 | argD or MetaCyc_GH9O_2037_MONOMER or MetaCyc_GH9O_4303_MONOMER | -
N-acetyl-L-glutamate-5-semialdehyde:NADP+ 5-oxidoreductase (phosphrylating) | H(+) + N-acetyl-L-gamma-glutamyl phosphate(3-) + NADPH <-> 2-acetamido-5-oxopentanoate + NADP(+) + phosphate | intracellular | 1.2.1.38 | argC or MetaCyc_GH9O_5096_MONOMER | -
L-Proline:NADP+ 5-oxidoreductase | 2 H(+) + (S)-1-pyrroline-5-carboxylate + NADPH <-> L-proline + NADP(+) | intracellular | 1.5.1.2 | proC or MetaCyc_GH9O_3197_MONOMER | -
trans-4-Hydroxy-L-proline:NADP+ 5-oxidoreductase | H(+) + H(+) + NADPH + 1-pyrroline-3-hydroxy-5-carboxylate <-> NADP(+) + trans-4-hydroxy-L-proline zwitterion | intracellular | 1.5.1.12, 1.5.1.2 | proC | -
trans-4-Hydroxy-L-proline:NAD+ 5-oxidoreductase | H(+) + H(+) + NADH(2-) + 1-pyrroline-3-hydroxy-5-carboxylate <-> NAD(+) + trans-4-hydroxy-L-proline zwitterion | intracellular | 1.5.1.12, 1.5.1.2 | proC | -
trans-4-Hydroxy-L-proline:(acceptor) oxidoreductase | H(+) + FADH2 + 1-pyrroline-3-hydroxy-5-carboxylate <-> trans-4-hydroxy-L-proline zwitterion + FAD | intracellular | 1.5.-.-, 1.5.1.12, 1.5.99.8 | proC | -
L-Proline:NAD+ 5-oxidoreductase | H(+) + H(+) + NADH(2-) + (S)-1-pyrroline-5-carboxylate <-> L-proline + NAD(+) | intracellular | 1.5.1.2, 1.5.99.8 | proC | -
N-succinyl-L-glutamate 5-semialdehyde:NAD+ oxidoreductase | 2 H(+) + NADH(2-) + N-(3-carboxylatopropanoyl)-L-glutamate(3-) <-> N-succinyl-L-glutamic 5-semialdehyde(2-) + H2O + NAD(+) | intracellular | 1.2.1.71 | astD or MetaCyc_GH9O_2035_MONOMER | -
4-aminobutanal:NAD+ 1-oxidoreductase | H2O + 4-ammoniobutanal + NAD(+) <-> 2 H(+) + NADH(2-) + 4-aminobutanoate | intracellular | 1.2.1.-, 1.2.1.19, 1.2.1.3 | ydcW or MetaCyc_GH9O_1685_MONOMER | -
L-1-Pyrroline-3-hydroxy-5-carboxylate:NAD+ oxidoreductase | 2 H2O + NAD(+) + 1-pyrroline-3-hydroxy-5-carboxylate <-> H(+) + NADH(2-) + 4-hydroxy-L-glutamate(1-) | intracellular | 1.5.1.-, 1.5.1.12 | MetaCyc_GH9O_2420_MONOMER | -
L-erythro-4-hydroxyglutamate:2-oxoglutarate aminotransferase | 2-oxoglutarate + 4-hydroxy-L-glutamate(1-) <-> L-glutamate + D-4-hydroxy-2-oxoglutarate | intracellular | 2.6.1.1, 2.6.1.23 | aspC | -
D-4-Hydroxy-2-oxoglutarate glyoxylate-lyase | pyruvate + glyoxylate <-> D-4-hydroxy-2-oxoglutarate | intracellular | 4.1.1.3, 4.1.2.14, 4.1.3.16 | STM0054 or STM0055 or STM0056 or dcoC or dcoB or oadB or oadA or oadG or eda | -
D-Aspartate:2-oxoglutarate aminotransferase | 4-hydroxy-L-glutamate(1-) + oxaloacetate <-> D-4-hydroxy-2-oxoglutarate + D-aspartate(1-) | intracellular | 2.6.1.21 | aspC | -
L-Glutamine amidohydrolase | H2O + L-glutamine zwitterion <-> NH4(+) + L-glutamate | intracellular | 1.4.1.13, 1.4.7.1, 3.5.1.2, 3.5.1.38, 4.3.3.6, 6.3.5.4, 6.3.5.5 | yneH or glnA or MetaCyc_GH9O_81_MONOMER or MetaCyc_GH9O_82_MONOMER or MetaCyc_GH9O_1776_MONOMER or MetaCyc_GH9O_2859_MONOMER or MetaCyc_GH9O_4143_MONOMER or MetaCyc_GH9O_4144_MONOMER or MetaCyc_GH9O_4811_MONOMER | -
acetyl-CoA:L-glutamate N-acetyltransferase | H(+) + CoA + N-acetyl-L-glutamate(2-) <-> acetyl-CoA(4-) + L-glutamate | intracellular | 2.1.4.1, 2.3.1.1 | argA or MetaCyc_GH9O_3714_MONOMER | -
acetyl-CoA:putrescine N-acetyltransferase | H(+) + N-acetylputrescinium + CoA <-> putrescine + acetyl-CoA(4-) | intracellular | 2.3.1.57 | speG or MetaCyc_GH9O_1806_MONOMER | -
S-adenosylmethioninamine:putrescine 3-aminopropyltransferase | H(+) + spermidine(3+) + 5'-S-methyl-5'-thioadenosine <-> putrescine + S-adenosylmethioninaminium | intracellular | 2.5.1.16 | speE or MetaCyc_GH9O_204_MONOMER | -
S-adenosyl-L-methionine carboxy-lyase [(5-deoxy-5-adenosyl)(3-aminopropyl)methylsulfonium-forming] | H(+) + S-adenosyl-L-methionine <-> CO(2) + S-adenosylmethioninaminium | intracellular | 4.1.1.50 | speD or MetaCyc_GH9O_203_MONOMER | -
S-adenosylmethioninamine:spermidine 3-aminopropyltransferase | H(+) + 5'-S-methyl-5'-thioadenosine + spermine(4+) <-> spermidine(3+) + S-adenosylmethioninaminium | intracellular | 2.5.1.16, 2.5.1.22 | speE | -
ATP:carbamate phosphotransferase | 2 H(+) + carbamoyl phosphate(2-) + ADP <-> CO(2) + NH4(+) + ATP | intracellular | 2.7.2.2 | arcC or STM4466 or MetaCyc_GH9O_3025_MONOMER or MetaCyc_GH9O_5610_MONOMER | -
L-arginine carboxy-lyase (agmatine-forming) | H(+) + L-argininium(1+) <-> CO(2) + agmatinium(2+) | intracellular | 4.1.1.19 | speA or adi or MetaCyc_GH9O_3840_MONOMER | -
Agmatine amidinohydrolase | H2O + agmatinium(2+) <-> urea + putrescine | intracellular | 3.5.3.11 | speB or MetaCyc_GH9O_3828_MONOMER | -
L-ornithine carboxy-lyase (putrescine-forming) | H(+) + L-ornithinium(1+) <-> putrescine + CO(2) | intracellular | 4.1.1.17 | speF or speC or MetaCyc_GH9O_2833_MONOMER or MetaCyc_GH9O_3872_MONOMER | -
N2-succinyl-L-arginine iminohydrolase (decarboxylating) | 2 H(+) + N(2)-(3-carboxylatopropionyl)-L-arginine(1-) + 2 H2O <-> N(2)-succinyl-L-ornithinate(1-) + CO(2) + 2 NH4(+) | intracellular | 2.6.1.69, 3.5.3.23 | astB or MetaCyc_GH9O_2034_MONOMER | -
Carbon-dioxide:ammonia ligase (ADP-forming,carbamate-phosphorylating) | 3 H(+) + carbamoyl phosphate(2-) + 2 ADP + phosphate <-> CO(2) + NH4(+) + H2O + 2 ATP | intracellular | 6.3.4.16 | arcC or STM4466 or MetaCyc_GH9O_81_MONOMER or MetaCyc_GH9O_82_MONOMER | -
L-Arginine:oxygen 2-oxidoreductase (decarboxylating) | dioxygen + L-argininium(1+) <-> CO(2) + H2O + 4-guanidiniumylbutanamide(1+) | intracellular | 1.13.12.1 | MetaCyc_GH9O_3840_MONOMER | -
R07415 | gamma-L-glutamylputrescinium(1+) + H2O + dioxygen <-> gamma-glutamyl-gamma-aminobutyraldehyde + NH4(+) + hydrogen peroxide | intracellular | 1.4.3.- | STM3128 | -
L-Arginine iminohydrolase | H2O + L-argininium(1+) <-> NH4(+) + L-citrulline zwitterion | intracellular | 3.5.3.15, 3.5.3.6 | STM4467 or MetaCyc_GH9O_5611_MONOMER | -
L-Citrulline:L-aspartate ligase (AMP-forming) | H(+) + diphosphate(3-) + AMP + (N(omega)-L-arginino)succinate(1-) <-> L-citrulline zwitterion + ATP + L-aspartate(1-) | intracellular | 6.3.4.5 | argG or MetaCyc_GH9O_4092_MONOMER | -
Carbamoyl-phosphate:L-ornithine carbamoyltransferase | H(+) + L-citrulline zwitterion + phosphate <-> L-ornithinium(1+) + carbamoyl phosphate(2-) | intracellular | 2.1.3.3 | STM4465 or argI or MetaCyc_GH9O_5608_MONOMER or MetaCyc_GH9O_5615_MONOMER | -
N2-Acetyl-L-ornithine amidohydrolase | H2O + N(2)-acetyl-L-ornithine zwitterion <-> L-ornithinium(1+) + acetate | intracellular | 3.5.1.14, 3.5.1.16 | argE or MetaCyc_GH9O_5095_MONOMER | -
N2-Acetyl-L-ornithine:L-glutamate N-acetyltransferase | L-ornithinium(1+) + N-acetyl-L-glutamate(2-) <-> N(2)-acetyl-L-ornithine zwitterion + L-glutamate | intracellular | 2.3.1.35 | argE or MetaCyc_GH9O_3714_MONOMER | -
N2-succinyl-L-ornithine:2-oxoglutarate 5-aminotransferase | N(2)-succinyl-L-ornithinate(1-) + 2-oxoglutarate <-> N-succinyl-L-glutamic 5-semialdehyde(2-) + L-glutamate | intracellular | 2.6.1.81 | astC or MetaCyc_GH9O_2037_MONOMER | -
N-succinyl-L-glutamate amidohydrolase | succinate(2-) + L-glutamate <-> N-(3-carboxylatopropanoyl)-L-glutamate(3-) + H2O | intracellular | 3.5.1.96 | astE or MetaCyc_GH9O_2033_MONOMER | -
ATP:L-glutamate 5-phosphotransferase | ATP + L-glutamate <-> L-gamma-glutamyl phosphate(2-) + ADP | intracellular | 2.7.2.11 | proB or MetaCyc_GH9O_3272_MONOMER | -
L-glutamate-5-semialdehyde:NADP+ 5-oxidoreductase (phosphorylating) | H(+) + L-gamma-glutamyl phosphate(2-) + NADPH <-> L-glutamic 5-semialdehyde zwitterion + NADP(+) + phosphate | intracellular | 1.2.1.41 | proA or MetaCyc_GH9O_3271_MONOMER | -
R03314 | H(+) + H2O + (S)-1-pyrroline-5-carboxylate <-> L-glutamic 5-semialdehyde zwitterion | intracellular | - | - | -
L-Ornithine:2-oxo-acid aminotransferase | L-ornithinium(1+) + 2-oxoglutarate <-> L-glutamic 5-semialdehyde zwitterion + L-glutamate | intracellular | 2.6.1.13 | - | -
putrescine:2-oxoglutarate aminotransferase | putrescine + 2-oxoglutarate <-> 4-ammoniobutanal + L-glutamate | intracellular | 2.6.1.29, 2.6.1.82 | oat or MetaCyc_GH9O_4006_MONOMER | -
(S)-1-pyrroline-5-carboxylate:NADP+ oxidoreductase | 2 H2O + (S)-1-pyrroline-5-carboxylate + NADP(+) <-> H(+) + NADPH + L-glutamate | intracellular | 1.5.1.12 | MetaCyc_GH9O_2420_MONOMER | -
(S)-1-pyrroline-5-carboxylate:NAD+ oxidoreductase | 2 H2O + (S)-1-pyrroline-5-carboxylate + NAD(+) <-> H(+) + NADH(2-) + L-glutamate | intracellular | 1.5.1.-, 1.5.1.12 | - | -
L-Arginine,NADPH:oxygen oxidoreductase (nitric-oxide-forming) | 4 H2O + 2 L-citrulline zwitterion + 2 nitric oxide + 3 NADP(+) <-> H(+) + 4 dioxygen + 3 NADPH + 2 L-argininium(1+) | intracellular | 1.14.13.165, 1.14.13.39 | STM4467 | -
2-(Nomega-L-arginino)succinate arginine-lyase (fumarate-forming) | L-argininium(1+) + fumarate(2-) <-> (N(omega)-L-arginino)succinate(1-) | intracellular | 4.3.2.1 | argH or MetaCyc_GH9O_5098_MONOMER | -
succinyl-CoA:L-arginine N2-succinyltransferase | H(+) + CoA + N(2)-(3-carboxylatopropionyl)-L-arginine(1-) <-> L-argininium(1+) + succinyl-CoA(5-) | intracellular | 2.3.1.109 | astA | -
L-Arginine amidinohydrolase | H2O + L-argininium(1+) <-> L-ornithinium(1+) + urea | intracellular | 3.5.3.1 | - | -
N-acetyl-L-citrulline amidohydrolase | H2O + N-acetyl-L-citrullinate <-> L-citrulline zwitterion + acetate | intracellular | 3.5.1.16, 3.5.1.- | argE or MetaCyc_GH9O_5095_MONOMER | -
N-Acetylputrescine acetylhydrolase | putrescine + acetate <-> N-acetylputrescinium + H2O | intracellular | 3.5.1.62 | speG | -
Creatinine iminohydrolase | H(+) + creatinine + H2O <-> NH4(+) + N-methylhydantoin | intracellular | 3.5.4.1, 3.5.4.21 | STM3334 | -
R00135 | H2O + a peptide <-> L-proline + a peptide | intracellular | 3.4.11.5 | orf32 | -
L-proline:(acceptor) oxidoreductase | H(+) + AH2 + (S)-1-pyrroline-5-carboxylate <-> L-proline + an oxidized electron acceptor | intracellular | 1.5.99.8 | proC or MetaCyc_GH9O_2420_MONOMER | -
ATP:N-acetyl-L-glutamate 5-phosphotransferase | ATP + N-acetyl-L-glutamate(2-) <-> N-acetyl-L-gamma-glutamyl phosphate(3-) + ADP | intracellular | 2.7.2.8 | argB or MetaCyc_GH9O_5097_MONOMER | -

Genes: arcC, STM4466, MetaCyc_GH9O_3025_MONOMER, MetaCyc_GH9O_5610_MONOMER, argG, MetaCyc_GH9O_4092_MONOMER, argH, MetaCyc_GH9O_5098_MONOMER, STM1795, gdhA, aspC, gltB, gltD, MetaCyc_GH9O_2041_MONOMER, MetaCyc_GH9O_4143_MONOMER, MetaCyc_GH9O_4144_MONOMER, glnA, yneH, MetaCyc_GH9O_4960_MONOMER, MetaCyc_GH9O_81_MONOMER, MetaCyc_GH9O_82_MONOMER, MetaCyc_GH9O_1776_MONOMER, MetaCyc_GH9O_2859_MONOMER, MetaCyc_GH9O_4811_MONOMER, speE, MetaCyc_GH9O_204_MONOMER, speD, MetaCyc_GH9O_203_MONOMER, STM4465, argI, MetaCyc_GH9O_5608_MONOMER, MetaCyc_GH9O_5615_MONOMER, argA, MetaCyc_GH9O_3714_MONOMER, argB, MetaCyc_GH9O_5097_MONOMER, argC, MetaCyc_GH9O_5096_MONOMER, argD, MetaCyc_GH9O_2037_MONOMER, MetaCyc_GH9O_4303_MONOMER, argE, MetaCyc_GH9O_5095_MONOMER, proC, MetaCyc_GH9O_3197_MONOMER, orf32, STM0054, STM0055, STM0056, dcoC, dcoB, oadB, oadA, oadG, eda, speA, adi, MetaCyc_GH9O_3840_MONOMER, speB, MetaCyc_GH9O_3828_MONOMER, astA, astB, MetaCyc_GH9O_2034_MONOMER, astC, astD, MetaCyc_GH9O_2035_MONOMER, astE, MetaCyc_GH9O_2033_MONOMER, speF, speC, MetaCyc_GH9O_2833_MONOMER, MetaCyc_GH9O_3872_MONOMER, proB, MetaCyc_GH9O_3272_MONOMER, proA, MetaCyc_GH9O_3271_MONOMER, STM3128, oat, MetaCyc_GH9O_4006_MONOMER, ydcW, MetaCyc_GH9O_1685_MONOMER, speG, MetaCyc_GH9O_1806_MONOMER, STM4467, MetaCyc_GH9O_5611_MONOMER, STM3334, MetaCyc_GH9O_2420_MONOMER